One subsystem of EMBL GEMs Paludibacter propionicigenes WB4, a genome-scale metabolic model of Paludibacter propionicigenes WB4: 24 reactions and 26 genes.
The model file names no subsystems; reactions are grouped by the subsystem or pathway that their identifiers have in BiGG, VMH, KEGG or MetaCyc, so a group may be only a fragment of its pathway.

reaction | equation | compartment | EC | gene rule | PMID
3-deoxy-D-arabino-heptulosonate 7-phosphate synthetase | D-Erythrose 4-phosphate + H2O + Phosphoenolpyruvate -> 2-Dehydro-3-deoxy-D-arabino-heptonate 7-phosphate + Phosphate | cytosol | 2.5.1.54 | WP_013445038.1 | -
3-dehydroquinate synthase | 2-Dehydro-3-deoxy-D-arabino-heptonate 7-phosphate -> 3-Dehydroquinate + Phosphate | cytosol | 4.2.3.4 | WP_013445031.1 or WP_013445351.1 | -
3-dehydroquinate dehydratase, irreversible | 3-Dehydroquinate -> 3-Dehydroshikimate + H2O | cytosol | 4.2.1.10 | WP_013445751.1 | -
Shikimate dehydrogenase | 3-Dehydroshikimate + H+ + NADPH <-> NADP+ + Shikimate | cytosol | 1.1.1.282 | WP_013446299.1 | -
Shikimate kinase | ATP + Shikimate -> ADP + H+ + Shikimate 5-phosphate | cytosol | 2.7.1.71 | WP_013445351.1 | -
3-phosphoshikimate 1-carboxyvinyltransferase | Phosphoenolpyruvate + Shikimate 5-phosphate <-> 5-O-(1-Carboxyvinyl)-3-phosphoshikimate + Phosphate | cytosol | 2.5.1.19 | WP_013446289.1 | -
Chorismate synthase | 5-O-(1-Carboxyvinyl)-3-phosphoshikimate -> Chorismate + Phosphate | cytosol | 4.2.3.5 | WP_013446547.1 | -
Anthranilate synthase | Chorismate + L-Glutamine -> Anthranilate + L-Glutamate + H+ + Pyruvate | cytosol | 4.1.3.27 | WP_013443581.1 or WP_013446389.1 or WP_041620449.1 or (WP_013443581.1 and WP_013446390.1) | -
Anthranilate phosphoribosyltransferase | Anthranilate + 5-Phospho-alpha-D-ribose 1-diphosphate -> Diphosphate + N-(5-Phospho-D-ribosyl)anthranilate | cytosol | 2.4.2.18 | WP_013446389.1 or WP_041620449.1 | -
Phosphoribosylanthranilate isomerase (irreversible) | N-(5-Phospho-D-ribosyl)anthranilate -> 1-(2-Carboxyphenylamino)-1-deoxy-D-ribulose 5-phosphate | cytosol | 5.3.1.24 | WP_013446393.1 | -
Indole-3-glycerol-phosphate synthase | 1-(2-Carboxyphenylamino)-1-deoxy-D-ribulose 5-phosphate + H+ -> C'-(3-Indolyl)-glycerol 3-phosphate + CO2 + H2O | cytosol | 4.1.1.48 | WP_013446392.1 | -
Tryptophan synthase (indoleglycerol phosphate) | C'-(3-Indolyl)-glycerol 3-phosphate + L-Serine -> Glyceraldehyde 3-phosphate + H2O + L-Tryptophan | cytosol | 4.2.1.20 | WP_013446394.1 or (WP_013444206.1 and WP_013446394.1) or (WP_013446388.1 and WP_013446394.1) | -
Tryptophanase (L-tryptophan) | H2O + L-Tryptophan <-> Indole + Ammonium + Pyruvate | cytosol | 4.1.99.1 | WP_013445336.1 | -
Tryptophan synthase (indole) | Indole + L-Serine -> H2O + L-Tryptophan | cytosol | 4.2.1.20 | WP_013444206.1 or WP_013446388.1 | -
Tryptophan synthase (indoleglycerol phosphate) | C'-(3-Indolyl)-glycerol 3-phosphate -> Glyceraldehyde 3-phosphate + Indole | cytosol | 4.2.1.20 | WP_013446394.1 | -
Phenylalanine transaminase | 2-Oxoglutarate + L-Phenylalanine <-> L-Glutamate + Phenylpyruvate | cytosol | 2.6.1.9 | WP_013444612.1 or WP_013445039.1 or WP_013446104.1 | -
Tyrosine transaminase | 2-Oxoglutarate + L-Tyrosine <-> 3-(4-Hydroxyphenyl)pyruvate + L-Glutamate | cytosol | 2.6.1.1, 2.6.1.5, 2.6.1.57 | WP_013444612.1 or WP_013445039.1 or WP_013446104.1 | -
Indolepyruvate ferredoxin oxidoreductase (hydroxyphenylpyvurate) | 3-(4-Hydroxyphenyl)pyruvate + CoA + Ferredoxin (oxidized form 4:2) <-> CO2 + H+ + 4 Hydroxyphenylacetyl CoA C29H42N7O18P3S + Ferredoxin (reduced form 4:2) | cytosol | - | WP_013444046.1 and WP_013444047.1 and WP_013444048.1 and WP_013444049.1 | -
Indolepyruvate ferredoxin oxidoreductase (phenylpyvurate) | CoA + Phenylpyruvate + Ferredoxin (oxidized form 4:2) <-> CO2 + H+ + Phenylacetyl-CoA + Ferredoxin (reduced form 4:2) | cytosol | - | WP_013444046.1 and WP_013444047.1 and WP_013444048.1 and WP_013444049.1 | -
Indolepyruvate ferredoxin oxidoreductase | CoA + Indolepyruvate + Ferredoxin (oxidized form 4:2) <-> CO2 + H+ + Ferredoxin (reduced form 4:2) + S-2-(indol-3-yl)acetyl-CoA | cytosol | - | WP_013444046.1 and WP_013444047.1 and WP_013444048.1 and WP_013444049.1 | -
Chorismate mutase | Chorismate -> Prephenate | cytosol | 5.4.99.5 | WP_013445038.1 or WP_013446199.1 or WP_041620799.1 | -
Prephenate dehydrogenase | NAD+ + Prephenate -> 3-(4-Hydroxyphenyl)pyruvate + CO2 + NADH | cytosol | 1.3.1.12 | WP_013446199.1 | -
Prephenate dehydratase | H+ + Prephenate -> CO2 + H2O + Phenylpyruvate | cytosol | 4.2.1.91 | WP_041620799.1 | -
Indole 3 pyruvate decarboxylase | H+ + Indolepyruvate <-> CO2 + Indole 3 acetaldehyde | cytosol | 4.1.1.74 | - | -

Subsystem: Tyrosine, Tryptophan, and Phenylalanine Metabolism